Transport, periplasmatic in Helicobacter pylori Hp A 8
Subsystem of AGORA2 Helicobacter pylori Hp A 8, a genome-scale metabolic model of Helicobacter pylori Hp A 8, version 2.01. It holds 211 reactions.
Reactions are grouped by the subsystem they have in other AGORA2 strains.

1. 7-Aminoclonazepam diffusion extracellular to periplasm (7A_CZPtex)
   7-Aminoclonazepam [extracellular] <=> 7-Aminoclonazepam [periplasm]

2. 7-Aminoclonazepam transport, reversible, hypothetical reaction, periplasmatic (t7ACZPpp)
   7-Aminoclonazepam [periplasm] <=> 7-Aminoclonazepam [cytoplasm]

3. acetoacetate diffusion extracellular to periplasm (ACACtex)
   Acetoacetate [extracellular] <=> Acetoacetate [periplasm]

4. Acetoacetate Transport via Proton Symport, periplasmatic (ACACt2pp)
   Acetoacetate [periplasm] + H+ [periplasm] <=> Acetoacetate [cytoplasm] + H+ [cytoplasm]

5. acetate diffusion extracellular to periplasm (ACtex)
   Acetate [extracellular] <=> Acetate [periplasm]

6. acetate transporter, periplasmatic (ACtrpp)
   Acetate [periplasm] <=> Acetate [cytoplasm]

7. Adenine diffusion extracellular to periplasm (ADEtex)
   Adenine [extracellular] <=> Adenine [periplasm]

8. Adenosylcobalamin diffusion extracellular to periplasm (ADOCBLtex)
   Adenosylcobalamin [extracellular] <=> Adenosylcobalamin [periplasm]

9. Adenosylcobalamin transport via ABC system, periplasmatic (ADOCBLabcpp)
   Adenosylcobalamin [periplasm] + ATP [cytoplasm] + H2O [cytoplasm] => Adenosylcobalamin [cytoplasm] + ADP [cytoplasm] + H+ [cytoplasm] + phosphate [cytoplasm]

10. 2-Oxoglutarate diffusion extracellular to periplasm (AKGtex)
   2-Oxoglutarate [extracellular] <=> 2-Oxoglutarate [periplasm]

11. 2-oxoglutarate reversible transport via symport, periplasmatic (AKGt2rpp)
   2-Oxoglutarate [periplasm] + H+ [periplasm] <=> 2-Oxoglutarate [cytoplasm] + H+ [cytoplasm]

12. L-alanyl-L-aspartate diffusion extracellular to periplasm (ALAASPtex)
   L-alanyl-L-aspartate [extracellular] <=> L-alanyl-L-aspartate [periplasm]

13. L-alanyl-L-aspartate transport via ABC system, periplasmatic (ALAASPabcpp)
   L-alanyl-L-aspartate [periplasm] + ATP [cytoplasm] + H2O [cytoplasm] => ADP [cytoplasm] + L-alanyl-L-aspartate [cytoplasm] + H+ [cytoplasm] + phosphate [cytoplasm]

14. L-alanyl-L-glutamine diffusion extracellular to periplasm (ALAGLNtex)
   L-alanyl-L-glutamine [extracellular] <=> L-alanyl-L-glutamine [periplasm]

15. L-alanyl-L-glutamine transport via ABC system, periplasmatic (ALAGLNabcpp)
   L-alanyl-L-glutamine [periplasm] + ATP [cytoplasm] + H2O [cytoplasm] => ADP [cytoplasm] + L-alanyl-L-glutamine [cytoplasm] + H+ [cytoplasm] + phosphate [cytoplasm]

16. L-alanyl-L-glutamate diffusion extracellular to periplasm (ALAGLUtex)
   L-alanyl-L-glutamate [extracellular] <=> L-alanyl-L-glutamate [periplasm]

17. L-alanyl-L-glutamate transport via ABC system, periplasmatic (ALAGLUabcpp)
   L-alanyl-L-glutamate [periplasm] + ATP [cytoplasm] + H2O [cytoplasm] => ADP [cytoplasm] + L-alanyl-L-glutamate [cytoplasm] + H+ [cytoplasm] + phosphate [cytoplasm]

18. L-alanylglycine diffusion extracellular to periplasm (ALAGLYtex)
   L-alanylglycine [extracellular] <=> L-alanylglycine [periplasm]

19. L-alanylglycine transport via ABC system, periplasmatic (ALAGLYabcpp)
   L-alanylglycine [periplasm] + ATP [cytoplasm] + H2O [cytoplasm] => ADP [cytoplasm] + L-alanylglycine [cytoplasm] + H+ [cytoplasm] + phosphate [cytoplasm]

20. L-alanyl-L-histidine diffusion extracellular to periplasm (ALAHIStex)
   L-alanyl-L-histidine [extracellular] <=> L-alanyl-L-histidine [periplasm]

21. L-alanyl-L-histidine transport via ABC system, periplasmatic (ALAHISabcpp)
   L-alanyl-L-histidine [periplasm] + ATP [cytoplasm] + H2O [cytoplasm] => ADP [cytoplasm] + L-alanyl-L-histidine [cytoplasm] + H+ [cytoplasm] + phosphate [cytoplasm]

22. L-alanyl-L-leucine diffusion extracellular to periplasm (ALALEUtex)
   L-alanyl-L-leucine [extracellular] <=> L-alanyl-L-leucine [periplasm]

23. L-alanyl-L-leucine transport via ABC system, periplasmatic (ALALEUabcpp)
   L-alanyl-L-leucine [periplasm] + ATP [cytoplasm] + H2O [cytoplasm] => ADP [cytoplasm] + L-alanyl-L-leucine [cytoplasm] + H+ [cytoplasm] + phosphate [cytoplasm]

24. L-alanyl-L-threonine diffusion extracellular to periplasm (ALATHRtex)
   L-alanyl-L-threonine [extracellular] <=> L-alanyl-L-threonine [periplasm]

25. L-alanyl-L-threonine transport via ABC system, periplasmatic (ALATHRabcpp)
   L-alanyl-L-threonine [periplasm] + ATP [cytoplasm] + H2O [cytoplasm] => ADP [cytoplasm] + L-alanyl-L-threonine [cytoplasm] + H+ [cytoplasm] + phosphate [cytoplasm]

26. L-alanine diffusion extracellular to periplasm (ALA_Ltex)
   L-alanine [extracellular] <=> L-alanine [periplasm]

27. L-Alanine Reversible Transport via Proton Symport, periplasmatic (ALAt2rpp)
   L-alanine [periplasm] + H+ [periplasm] <=> L-alanine [cytoplasm] + H+ [cytoplasm]

28. 7-Amino Nitrozepam diffusion extracellular to periplasm (ANZPtex)
   7-Amino Nitrozepam [extracellular] <=> 7-Amino Nitrozepam [periplasm]

29. 7-Amino Nitrozepam transport, reversible, hypothetical reaction, periplasmatic (tANZPpp)
   7-Amino Nitrozepam [periplasm] <=> 7-Amino Nitrozepam [cytoplasm]

30. L-arginine diffusion extracellular to periplasm (ARG_Ltex)
   L-arginine [extracellular] <=> L-arginine [periplasm]

31. L arginine transport in via proton symport, periplasmatic (ARGt2pp)
   L-arginine [periplasm] + H+ [periplasm] => L-arginine [cytoplasm] + H+ [cytoplasm]

32. L-asparagine diffusion extracellular to periplasm (ASN_Ltex)
   L-asparagine [extracellular] <=> L-asparagine [periplasm]

33. L-asparagine reversible transport via proton symport, periplasmatic (ASNt2rpp)
   L-asparagine [periplasm] + H+ [periplasm] <=> L-asparagine [cytoplasm] + H+ [cytoplasm]

34. L-aspartate diffusion extracellular to periplasm (ASP_Ltex)
   L-aspartate [extracellular] <=> L-aspartate [periplasm]

35. L-aspartate reversible transport via proton symport, periplasmatic (ASPt2rpp)
   L-aspartate [periplasm] + H+ [periplasm] <=> L-aspartate [cytoplasm] + H+ [cytoplasm]

36. Biotin diffusion extracellular to periplasm (BTNtex)
   Biotin [extracellular] <=> Biotin [periplasm]

37. butyrate diffusion extracellular to periplasm (BUTtex)
   Butyrate [extracellular] <=> Butyrate [periplasm]

38. Butyrate Transport via Proton Symport, Reversible, periplasmatic (BUTt2rpp)
   Butyrate [periplasm] + H+ [periplasm] <=> Butyrate [cytoplasm] + H+ [cytoplasm]

39. Benzamide transport via proton symport, periplasm (BZAMt2rpp)
   Benzamide [periplasm] + H+ [periplasm] <=> Benzamide [cytoplasm] + H+ [cytoplasm]

40. beta-glucuronidase reaction product export Benzoate, periplasmatic (BZtepp)
   benzoate [cytoplasm] => benzoate [periplasm]

41. benzoate diffusion extracellular to periplasm (BZtex)
   benzoate [extracellular] <=> benzoate [periplasm]

42. chenodeoxycholate diffusion extracellular to periplasm (C02528tex)
   chenodeoxycholate [extracellular] <=> chenodeoxycholate [periplasm]

43. calcium(2+) diffusion extracellular to periplasm (CA2tex), EC 3.6.3.8
   calcium(2+) [extracellular] <=> calcium(2+) [periplasm]

44. Calcium transport via proton antiport, irreversible, periplasmatic (CAt4ipp)
   calcium(2+) [periplasm] + H+ [cytoplasm] => calcium(2+) [cytoplasm] + H+ [periplasm]

45. L-cysteinylglycine diffusion extracellular to periplasm (CGLYtex)
   L-cysteinylglycine [extracellular] <=> L-cysteinylglycine [periplasm]

46. L-cysteinylglycine transport via ABC system, periplasmatic (CGLYabcpp)
   ATP [cytoplasm] + L-cysteinylglycine [periplasm] + H2O [cytoplasm] => ADP [cytoplasm] + L-cysteinylglycine [cytoplasm] + H+ [cytoplasm] + phosphate [cytoplasm]

47. Chloramphenicol diffusion extracellular to periplasm (CHLPHNCLtex)
   Chloramphenicol [extracellular] <=> Chloramphenicol [periplasm]

48. Chloramphenicol transport, reversible, hypothetical reaction, periplasmatic (tCAPpp)
   Chloramphenicol [periplasm] <=> Chloramphenicol [cytoplasm]

49. Cholate diffusion extracellular to periplasm (CHOLATEtex)
   Cholate [extracellular] <=> Cholate [periplasm]

50. Chloride diffusion extracellular to periplasm (CLtex)
   Chloride [extracellular] <=> Chloride [periplasm]

51. Major Facilitator(MFS) TCDB:2.A.1.14.6, periplasmatic (r2137pp)
   Chloride [periplasm] <=> Chloride [cytoplasm]

52. carbon dioxide diffusion extracellular to periplasm (CO2tex)
   CO2 [extracellular] <=> CO2 [periplasm]

53. CO2 Transporter via Diffusion, periplasmatic (CO2tpp)
   CO2 [periplasm] <=> CO2 [cytoplasm]

54. Co2+ diffusion extracellular to periplasm (COBALT2tex)
   Co2+ [extracellular] <=> Co2+ [periplasm]

55. cobalt transport in/out via permease (no H+), periplasmatic (COBALTt5pp)
   Co2+ [cytoplasm] <=> Co2+ [periplasm]

56. Cu2+ diffusion extracellular to periplasm (CU2tex)
   Cu2+ [extracellular] <=> Cu2+ [periplasm]

57. Copper transport via ABC system, periplasmatic (Cuabcpp)
   ATP [cytoplasm] + Cu2+ [periplasm] + H2O [cytoplasm] => ADP [cytoplasm] + Cu2+ [cytoplasm] + H+ [cytoplasm] + phosphate [cytoplasm]

58. L-cysteine diffusion extracellular to periplasm (CYS_Ltex)
   L-cysteine [extracellular] <=> L-cysteine [periplasm]

59. L-cysteine reversible transport via proton symport, periplasmatic (CYSt2rpp)
   L-cysteine [periplasm] + H+ [periplasm] <=> L-cysteine [cytoplasm] + H+ [cytoplasm]

60. Clonazepam diffusion extracellular to periplasm (CZPtex)
   Clonazepam [extracellular] <=> Clonazepam [periplasm]

61. Clonazepam transport, reversible, hypothetical reaction, periplasmatic (tCZPpp)
   Clonazepam [periplasm] <=> Clonazepam [cytoplasm]

62. deoxycholic acid diffusion extracellular to periplasm (DCHACtex)
   deoxycholic acid [extracellular] <=> deoxycholic acid [periplasm]

63. glycochenodeoxycholate diffusion extracellular to periplasm (DGCHOLtex)
   glycochenodeoxycholate [extracellular] <=> glycochenodeoxycholate [periplasm]

64. Fe2+ diffusion extracellular to periplasm (FE2tex)
   Fe2+ [extracellular] <=> Fe2+ [periplasm]

65. iron (II) transport via ABC system, periplasmatic (FE2abcpp)
   ATP [cytoplasm] + Fe2+ [periplasm] + H2O [cytoplasm] => ADP [cytoplasm] + Fe2+ [cytoplasm] + H+ [cytoplasm] + phosphate [cytoplasm]

66. Fe3+ diffusion extracellular to periplasm (FE3tex)
   Fe3+ [extracellular] <=> Fe3+ [periplasm]

67. iron (III) transport via ABC system, periplasmatic (FE3abcpp), EC 3.6.3.30
   ATP [cytoplasm] + Fe3+ [periplasm] + H2O [cytoplasm] => ADP [cytoplasm] + Fe3+ [cytoplasm] + H+ [cytoplasm] + phosphate [cytoplasm]

68. Folate diffusion extracellular to periplasm (FOLtex)
   Folate [extracellular] <=> Folate [periplasm]

69. FOLt, periplasmatic (FOLtpp)
   Folate [periplasm] + H+ [periplasm] <=> Folate [cytoplasm] + H+ [cytoplasm]

70. Fumarate diffusion extracellular to periplasm (FUMtex)
   Fumarate [extracellular] <=> Fumarate [periplasm]

71. fumarate reversible transport via symport, periplasmatic (FUMt2rpp)
   Fumarate [periplasm] + H+ [periplasm] <=> Fumarate [cytoplasm] + H+ [cytoplasm]

72. D-Galactose diffusion extracellular to periplasm (GALtex)
   D-Galactose [extracellular] <=> D-Galactose [periplasm]

73. D-Galactose Transport via Proton Symport, periplasmatic (GALt2_2pp)
   D-Galactose [periplasm] + 2 H+ [periplasm] <=> D-Galactose [cytoplasm] + 2 H+ [cytoplasm]

74. Glycocholate diffusion extracellular to periplasm (GCHOLAtex)
   glycocholate [extracellular] <=> glycocholate [periplasm]

75. D-gluconate diffusion extracellular to periplasm (GLCNtex)
   D-gluconate [extracellular] <=> D-gluconate [periplasm]

76. D-gluconate transport via proton symport, reversible, periplasmatic (GLCNt2rpp)
   D-gluconate [periplasm] + H+ [periplasm] <=> D-gluconate [cytoplasm] + H+ [cytoplasm]

77. D-glucose diffusion extracellular to periplasm (GLC_Dtex)
   D-glucose [extracellular] <=> D-glucose [periplasm]

78. D-glucose transport in via proton symport, periplasmatic (GLCt2pp)
   D-glucose [periplasm] + H+ [periplasm] => D-glucose [cytoplasm] + H+ [cytoplasm]

79. L-glutamine diffusion extracellular to periplasm (GLN_Ltex)
   L-glutamine [extracellular] <=> L-glutamine [periplasm]

80. L-glutamine transport via ABC system, periplasmatic (GLNabcpp), EC 3.6.3.21
   ATP [cytoplasm] + L-glutamine [periplasm] + H2O [cytoplasm] => ADP [cytoplasm] + L-glutamine [cytoplasm] + H+ [cytoplasm] + phosphate [cytoplasm]

81. L-glutamate diffusion extracellular to periplasm (GLU_Ltex)
   L-glutamate [extracellular] <=> L-glutamate [periplasm]

82. Na+/glutamate symport (reversible), periplasmatic (GLUt4rpp)
   L-glutamate [periplasm] + Sodium [periplasm] <=> L-glutamate [cytoplasm] + Sodium [cytoplasm]

83. Glycyl-L-asparagine diffusion extracellular to periplasm (GLYASNtex)
   Glycyl-L-asparagine [extracellular] <=> Glycyl-L-asparagine [periplasm]

84. Glycyl-L-asparagine transport via ABC system, periplasmatic (GLYASNabcpp)
   ATP [cytoplasm] + Glycyl-L-asparagine [periplasm] + H2O [cytoplasm] => ADP [cytoplasm] + Glycyl-L-asparagine [cytoplasm] + H+ [cytoplasm] + phosphate [cytoplasm]

85. Glycyl-L-aspartate diffusion extracellular to periplasm (GLYASPtex)
   Glycyl-L-aspartate [extracellular] <=> Glycyl-L-aspartate [periplasm]

86. Glycyl-L-aspartate transport via ABC system, periplasmatic (GLYASPabcpp)
   ATP [cytoplasm] + Glycyl-L-aspartate [periplasm] + H2O [cytoplasm] => ADP [cytoplasm] + Glycyl-L-aspartate [cytoplasm] + H+ [cytoplasm] + phosphate [cytoplasm]

87. glycine betaine diffusion extracellular to periplasm (GLYBtex)
   glycine betaine [extracellular] <=> glycine betaine [periplasm]

88. Glycine betaine transport via ABC system, periplasmatic (GLYBabcpp)
   ATP [cytoplasm] + glycine betaine [periplasm] + H2O [cytoplasm] => ADP [cytoplasm] + glycine betaine [cytoplasm] + H+ [cytoplasm] + phosphate [cytoplasm]

89. Gly-Cys diffusion extracellular to periplasm (GLYCYStex)
   Gly-Cys [extracellular] <=> Gly-Cys [periplasm]

90. Gly-Cys ABC transporter, periplasmatic (GLYCYSabcpp)
   ATP [cytoplasm] + Gly-Cys [periplasm] + H2O [cytoplasm] => ADP [cytoplasm] + Gly-Cys [cytoplasm] + H+ [cytoplasm] + phosphate [cytoplasm]

91. Glycerol diffusion extracellular to periplasm (GLYCtex)
   Glycerol [extracellular] <=> Glycerol [periplasm]

92. Glycerol Transport via Channel, periplasmatic (GLYCtpp)
   Glycerol [cytoplasm] <=> Glycerol [periplasm]

93. Glycyl-L-glutamine diffusion extracellular to periplasm (GLYGLNtex)
   Glycyl-L-glutamine [extracellular] <=> Glycyl-L-glutamine [periplasm]

94. Glycyl-L-glutamine transport via ABC system, periplasmatic (GLYGLNabcpp)
   ATP [cytoplasm] + Glycyl-L-glutamine [periplasm] + H2O [cytoplasm] => ADP [cytoplasm] + Glycyl-L-glutamine [cytoplasm] + H+ [cytoplasm] + phosphate [cytoplasm]

95. Glycyl-L-glutamate diffusion extracellular to periplasm (GLYGLUtex)
   Glycyl-L-glutamate [extracellular] <=> Glycyl-L-glutamate [periplasm]

96. Glycyl-L-glutamate transport via ABC system, periplasmatic (GLYGLUabcpp)
   ATP [cytoplasm] + Glycyl-L-glutamate [periplasm] + H2O [cytoplasm] => ADP [cytoplasm] + Glycyl-L-glutamate [cytoplasm] + H+ [cytoplasm] + phosphate [cytoplasm]

97. Glycylleucine diffusion extracellular to periplasm (GLYLEUtex)
   Glycylleucine [extracellular] <=> Glycylleucine [periplasm]

98. Transport of Glycylleucine by the Apical Pept1 Amino Acid Transporters, periplasmatic (GLYLEUPEPT1tcpp)
   Glycylleucine [periplasm] + H+ [periplasm] => Glycylleucine [cytoplasm] + H+ [cytoplasm]

99. Glycyl-L-methionine diffusion extracellular to periplasm (GLYMETtex)
   Glycyl-L-methionine [extracellular] <=> Glycyl-L-methionine [periplasm]

100. Glycyl-L-methionine transport via ABC system, periplasmatic (GLYMETabcpp)
   ATP [cytoplasm] + Glycyl-L-methionine [periplasm] + H2O [cytoplasm] => ADP [cytoplasm] + Glycyl-L-methionine [cytoplasm] + H+ [cytoplasm] + phosphate [cytoplasm]

101. Glycylphenylalanine diffusion extracellular to periplasm (GLYPHEtex)
   Glycylphenylalanine [extracellular] <=> Glycylphenylalanine [periplasm]

102. Glycyl-L-phenylalanine transport via ABC system, periplasmatic (GLYPHEabcpp)
   ATP [cytoplasm] + Glycylphenylalanine [periplasm] + H2O [cytoplasm] => ADP [cytoplasm] + Glycylphenylalanine [cytoplasm] + H+ [cytoplasm] + phosphate [cytoplasm]

103. Glycylproline diffusion extracellular to periplasm (GLYPROtex)
   Glycylproline [extracellular] <=> Glycylproline [periplasm]

104. Glycyl-L-proline transport via ABC system, periplasmatic (GLYPROabcpp)
   ATP [cytoplasm] + Glycylproline [periplasm] + H2O [cytoplasm] => ADP [cytoplasm] + Glycylproline [cytoplasm] + H+ [cytoplasm] + phosphate [cytoplasm]

105. Glycyl-L-tyrosine diffusion extracellular to periplasm (GLYTYRtex)
   Glycyl-L-tyrosine [extracellular] <=> Glycyl-L-tyrosine [periplasm]

106. Glycyl-L-tyrosine transport via ABC system, periplasmatic (GLYTYRabcpp)
   ATP [cytoplasm] + Glycyl-L-tyrosine [periplasm] + H2O [cytoplasm] => ADP [cytoplasm] + Glycyl-L-tyrosine [cytoplasm] + H+ [cytoplasm] + phosphate [cytoplasm]

107. Glycine diffusion extracellular to periplasm (GLYtex)
   Glycine [extracellular] <=> Glycine [periplasm]

108. Water diffusion extracellular to periplasm (H2Otex)
   H2O [extracellular] <=> H2O [periplasm]

109. H2O Transport via Diffusion, periplasmatic (H2Otpp)
   H2O [periplasm] <=> H2O [cytoplasm]

110. Hydrogen sulfide diffusion extracellular to periplasm (H2Stex)
   Hydrogen sulfide [extracellular] <=> Hydrogen sulfide [periplasm]

111. h2s transport (diffusion), periplasmatic (H2Stpp)
   Hydrogen sulfide [periplasm] <=> Hydrogen sulfide [cytoplasm]

112. L-histidine diffusion extracellular to periplasm (HIS_Ltex)
   L-histidine [extracellular] <=> L-histidine [periplasm]

113. L-histidine reversible transport via proton symport, periplasmatic (HISt2rpp)
   H+ [periplasm] + L-histidine [periplasm] <=> H+ [cytoplasm] + L-histidine [cytoplasm]

114. Hypoxanthine diffusion extracellular to periplasm (HXANtex)
   Hypoxanthine [extracellular] <=> Hypoxanthine [periplasm]

115. Hypoxanthine Transport, periplasmatic (HYXNtpp)
   Hypoxanthine [periplasm] <=> Hypoxanthine [cytoplasm]

116. proton diffusion extracellular to periplasm (Htex)
   H+ [extracellular] <=> H+ [periplasm]

117. L-isoleucine diffusion extracellular to periplasm (ILE_Ltex)
   L-isoleucine [extracellular] <=> L-isoleucine [periplasm]

118. L-isoleucine reversible transport via proton symport, periplasmatic (ILEt2rpp)
   H+ [periplasm] + L-isoleucine [periplasm] <=> H+ [cytoplasm] + L-isoleucine [cytoplasm]

119. potassium diffusion extracellular to periplasm (Ktex)
   potassium [extracellular] <=> potassium [periplasm]

120. potassium transport via uniport reversible (facilitated diffusion), periplasmatic (Kt1rpp)
   potassium [periplasm] <=> potassium [cytoplasm]

121. ZN2t4, periplasmatic (ZN2t4pp)
   H+ [periplasm] + potassium [periplasm] + Zinc [cytoplasm] <=> H+ [cytoplasm] + potassium [cytoplasm] + Zinc [periplasm]

122. Zinc diffusion extracellular to periplasm (ZN2tex)
   Zinc [extracellular] <=> Zinc [periplasm]

123. L-lactate diffusion extracellular to periplasm (LAC_Ltex)
   L-lactate [extracellular] <=> L-lactate [periplasm]

124. L-Lactate Reversible Transport via Proton Symport, periplasmatic (L_LACt2rpp)
   H+ [periplasm] + L-lactate [periplasm] <=> H+ [cytoplasm] + L-lactate [cytoplasm]

125. L-leucine diffusion extracellular to periplasm (LEU_Ltex)
   L-leucine [extracellular] <=> L-leucine [periplasm]

126. L-leucine reversible transport via proton symport, periplasmatic (LEUt2rpp)
   H+ [periplasm] + L-leucine [periplasm] <=> H+ [cytoplasm] + L-leucine [cytoplasm]

127. L-lysine diffusion extracellular to periplasm (LYS_Ltex)
   L-lysine [extracellular] <=> L-lysine [periplasm]

128. L-lysine transport out via proton antiport reversible, periplasmatic (LYSt3rpp)
   H+ [periplasm] + L-lysine [cytoplasm] <=> H+ [cytoplasm] + L-lysine [periplasm]

129. Glycodeoxycholic Acid diffusion extracellular to periplasm (M01989tex)
   Glycodeoxycholic Acid [extracellular] <=> Glycodeoxycholic Acid [periplasm]

130. (S)-malate(2-) diffusion extracellular to periplasm (MAL_Ltex)
   L-malate [extracellular] <=> L-malate [periplasm]

131. na1[c]/malate symporter, periplasmatic (MALNAtpp)
   L-malate [periplasm] + Sodium [periplasm] <=> L-malate [cytoplasm] + Sodium [cytoplasm]

132. L-malate reversible transport via proton symport, periplasmatic (MALt2rpp)
   H+ [periplasm] + L-malate [periplasm] <=> H+ [cytoplasm] + L-malate [cytoplasm]

133. L-methionyl-L-alanine diffusion extracellular to periplasm (METALAtex)
   L-methionyl-L-alanine [extracellular] <=> L-methionyl-L-alanine [periplasm]

134. L-methionyl-L-alanine transport via ABC system, periplasmatic (METALAabcpp)
   ATP [cytoplasm] + H2O [cytoplasm] + L-methionyl-L-alanine [periplasm] => ADP [cytoplasm] + H+ [cytoplasm] + L-methionyl-L-alanine [cytoplasm] + phosphate [cytoplasm]

135. L-methionine-R-sulfoxide diffusion extracellular to periplasm (METSOX_R_Ltex)
   L-methionine-R-sulfoxide [extracellular] <=> L-methionine-R-sulfoxide [periplasm]

136. L-methionine R-oxide transport via ABC system, periplasmatic (METSOX2abcpp)
   ATP [cytoplasm] + H2O [cytoplasm] + L-methionine-R-sulfoxide [periplasm] => ADP [cytoplasm] + H+ [cytoplasm] + L-methionine-R-sulfoxide [cytoplasm] + phosphate [cytoplasm]

137. L-Methionine Sulfoxide diffusion extracellular to periplasm (METSOX_S_Ltex)
   L-Methionine Sulfoxide [extracellular] <=> L-Methionine Sulfoxide [periplasm]

138. L-methionine S-oxide transport via ABC system, periplasmatic (METSOX1abcpp)
   ATP [cytoplasm] + H2O [cytoplasm] + L-Methionine Sulfoxide [periplasm] => ADP [cytoplasm] + H+ [cytoplasm] + L-Methionine Sulfoxide [cytoplasm] + phosphate [cytoplasm]

139. D-Methionine diffusion extracellular to periplasm (MET_Dtex)
   D-Methionine [extracellular] <=> D-Methionine [periplasm]

140. D-methionine transport via ABC system, periplasmatic (METDabcpp)
   ATP [cytoplasm] + H2O [cytoplasm] + D-Methionine [periplasm] => ADP [cytoplasm] + H+ [cytoplasm] + D-Methionine [cytoplasm] + phosphate [cytoplasm]

141. L-methionine diffusion extracellular to periplasm (MET_Ltex)
   L-methionine [extracellular] <=> L-methionine [periplasm]

142. L-methionine transport via ABC system, periplasmatic (METabcpp)
   ATP [cytoplasm] + H2O [cytoplasm] + L-methionine [periplasm] => ADP [cytoplasm] + H+ [cytoplasm] + L-methionine [cytoplasm] + phosphate [cytoplasm]

143. magnesium diffusion extracellular to periplasm (MG2tex)
   magnesium [extracellular] <=> magnesium [periplasm]

144. magnesium transport via ABC system, periplasmatic (MG2abcpp)
   ATP [cytoplasm] + H2O [cytoplasm] + magnesium [periplasm] => ADP [cytoplasm] + H+ [cytoplasm] + magnesium [cytoplasm] + phosphate [cytoplasm]

145. magnesium transport in/out via permease (no H+), periplasmatic (MGt5pp)
   magnesium [cytoplasm] <=> magnesium [periplasm]

146. Menaquinone Secretion/ Uptake (Menaquinone 8), periplasmatic (MK8tpp)
   Menaquinone 8 [cytoplasm] <=> Menaquinone 8 [periplasm]

147. Menaquinone 8 diffusion extracellular to periplasm (MQN8tex)
   Menaquinone 8 [extracellular] <=> Menaquinone 8 [periplasm]

148. Mn2+ diffusion extracellular to periplasm (MN2tex)
   Mn2+ [extracellular] <=> Mn2+ [periplasm]

149. manganese transport in via proton symport, periplasmatic (MNt2pp)
   H+ [periplasm] + Mn2+ [periplasm] => H+ [cytoplasm] + Mn2+ [cytoplasm]

150. Sodium diffusion extracellular to periplasm (NA1tex)
   Sodium [extracellular] <=> Sodium [periplasm]

151. nark, periplasmatic (NARKpp)
   Nitrite [cytoplasm] => Nitrite [periplasm]

152. Nitrite diffusion extracellular to periplasm (NO2tex)
   Nitrite [extracellular] <=> Nitrite [periplasm]

153. sodium transport out via proton antiport, periplasmatic (NAt3pp)
   H+ [periplasm] + Sodium [cytoplasm] => H+ [cytoplasm] + Sodium [periplasm]

154. Nicotinamide transport by proton symport reversible, periplasmatic (NCAMt2rpp)
   H+ [cytoplasm] + Nicotinamide [cytoplasm] <=> H+ [periplasm] + Nicotinamide [periplasm]

155. Nicotinamide diffusion extracellular to periplasm (NCAMtex)
   Nicotinamide [extracellular] <=> Nicotinamide [periplasm]

156. Nitrosochloramphenicol diffusion extracellular to periplasm (NCHLPHNCLtex)
   Nitrosochloramphenicol [extracellular] <=> Nitrosochloramphenicol [periplasm]

157. Nitrosochloramphenicol transport, reversible, hypothetical reaction, periplasmatic (tNCAPpp)
   Nitrosochloramphenicol [periplasm] <=> Nitrosochloramphenicol [cytoplasm]

158. Transport of Ammonium ion, periplasmatic (NH4tbpp)
   Ammonium [periplasm] <=> Ammonium [cytoplasm]

159. Ammonium diffusion extracellular to periplasm (NH4tex)
   Ammonium [extracellular] <=> Ammonium [periplasm]

160. nickel diffusion extracellular to periplasm (NI2tex)
   nickel [extracellular] <=> nickel [periplasm]

161. nickel transport via ABC system, periplasmatic (NIabcpp)
   ATP [cytoplasm] + H2O [cytoplasm] + nickel [periplasm] => ADP [cytoplasm] + H+ [cytoplasm] + nickel [cytoplasm] + phosphate [cytoplasm]

162. Nitrazepam, Benzalin, Neozepam diffusion extracellular to periplasm (NZPtex)
   Nitrazepam, Benzalin, Neozepam [extracellular] <=> Nitrazepam, Benzalin, Neozepam [periplasm]

163. Nitrazepam transport, reversible, hypothetical reaction, periplasmatic (tNZPpp)
   Nitrazepam, Benzalin, Neozepam [periplasm] <=> Nitrazepam, Benzalin, Neozepam [cytoplasm]

164. O2 transport in via diffusion, periplasmatic (O2t5ipp)
   O2 [periplasm] => O2 [cytoplasm]

165. O2 diffusion extracellular to periplasm (O2tex)
   O2 [extracellular] <=> O2 [periplasm]

166. Protoheme diffusion extracellular to periplasm (PHEMEtex)
   Protoheme [extracellular] <=> Protoheme [periplasm]

167. Heme transport via ABC system, periplasmatic (HEMEtipp)
   ATP [cytoplasm] + H2O [cytoplasm] + Protoheme [periplasm] => ADP [cytoplasm] + H+ [cytoplasm] + Protoheme [cytoplasm] + phosphate [cytoplasm]

168. L-phenylalanine diffusion extracellular to periplasm (PHE_Ltex)
   L-phenylalanine [extracellular] <=> L-phenylalanine [periplasm]

169. L-phenylalanine reversible transport via proton symport, periplasmatic (PHEt2rpp)
   H+ [periplasm] + L-phenylalanine [periplasm] <=> H+ [cytoplasm] + L-phenylalanine [cytoplasm]

170. Pimelate diffusion extracellular to periplasm (PIMEtex)
   Pimelate [extracellular] <=> Pimelate [periplasm]

171. pimelate transport via diffusion, reversible, periplasmatic (PIMEtrpp)
   Pimelate [periplasm] <=> Pimelate [cytoplasm]

172. Transport of Orthophosphate, periplasmatic (PIt6bpp)
   H+ [periplasm] + phosphate [periplasm] <=> H+ [cytoplasm] + phosphate [cytoplasm]

173. hydrogenphosphate diffusion extracellular to periplasm (PItex)
   phosphate [extracellular] <=> phosphate [periplasm]

174. (R)-Pantothenate diffusion extracellular to periplasm (PNTO_Rtex)
   (R)-Pantothenate [extracellular] <=> (R)-Pantothenate [periplasm]

175. Pantothenate sodium symporter, periplasmatic (PNTOt4pp)
   Sodium [periplasm] + (R)-Pantothenate [periplasm] => Sodium [cytoplasm] + (R)-Pantothenate [cytoplasm]

176. Diphosphate export via proton symport, periplasmatic (PPIt2epp)
   H+ [cytoplasm] + Diphosphate [cytoplasm] => H+ [periplasm] + Diphosphate [periplasm]

177. Diphosphate diffusion extracellular to periplasm (PPItex)
   Diphosphate [extracellular] <=> Diphosphate [periplasm]

178. L-proline diffusion extracellular to periplasm (PRO_Ltex)
   L-proline [extracellular] <=> L-proline [periplasm]

179. Transport of Proline via Pat4, periplasmatic (PROPAT4tepp)
   L-proline [periplasm] <=> L-proline [cytoplasm]

180. L-proline transport via ABC system, periplasmatic (PROabcpp)
   ATP [cytoplasm] + H2O [cytoplasm] + L-proline [periplasm] => ADP [cytoplasm] + H+ [cytoplasm] + phosphate [cytoplasm] + L-proline [cytoplasm]

181. L proline transport in via proton symport, periplasmatic (PROt2pp)
   H+ [periplasm] + L-proline [periplasm] => H+ [cytoplasm] + L-proline [cytoplasm]

182. Na+/Proline-L Symporter, periplasmatic (PROt4pp)
   Sodium [periplasm] + L-proline [periplasm] => Sodium [cytoplasm] + L-proline [cytoplasm]

183. Putrescine diffusion extracellular to periplasm (PTRCtex)
   Putrescine [extracellular] <=> Putrescine [periplasm]

184. putrescine transport in via proton symport, periplasmatic (PTRCt2pp)
   H+ [periplasm] + Putrescine [periplasm] => H+ [cytoplasm] + Putrescine [cytoplasm]

185. Pyridoxine diffusion extracellular to periplasm (PYDXNtex)
   Pyridoxine [extracellular] <=> Pyridoxine [periplasm]

186. Pyridoxine transport via ECF transporter, periplasmatic (PYDXNabcpp)
   ATP [cytoplasm] + H2O [cytoplasm] + Pyridoxine [periplasm] => ADP [cytoplasm] + H+ [cytoplasm] + phosphate [cytoplasm] + Pyridoxine [cytoplasm]

187. pyruvate diffusion extracellular to periplasm (PYRtex)
   Pyruvate [extracellular] <=> Pyruvate [periplasm]

188. Transport of Pyruvate Reversible via Proton Symport, periplasmatic (PYRt2rpp)
   H+ [periplasm] + Pyruvate [periplasm] <=> H+ [cytoplasm] + Pyruvate [cytoplasm]

189. Riboflavin diffusion extracellular to periplasm (RIBFLVtex)
   Riboflavin [extracellular] <=> Riboflavin [periplasm]

190. riboflavin transport in via proton symport reversible, periplasmatic (RIBFLVt2rpp)
   H+ [periplasm] + Riboflavin [periplasm] <=> H+ [cytoplasm] + Riboflavin [cytoplasm]

191. L-serine diffusion extracellular to periplasm (SER_Ltex)
   L-serine [extracellular] <=> L-serine [periplasm]

192. Major Facilitator (Mfs) Tcdb:2.A.18.8.1, periplasmatic (r2471pp)
   H+ [periplasm] + L-serine [periplasm] => H+ [cytoplasm] + L-serine [cytoplasm]

193. Major Facilitator (Mfs) Tcdb:2.A.1.44.1, periplasmatic (r2526pp)
   L-serine [periplasm] <=> L-serine [cytoplasm]

194. sulfate diffusion extracellular to periplasm (SO4tex)
   sulfate [extracellular] <=> sulfate [periplasm]

195. sulfate transport in via proton symport, periplasmatic (SO4t2pp)
   H+ [periplasm] + sulfate [periplasm] <=> H+ [cytoplasm] + sulfate [cytoplasm]

196. Spermidine diffusion extracellular to periplasm (SPMDtex)
   Spermidine [extracellular] <=> Spermidine [periplasm]

197. spermidine transport via ABC system, periplasmatic (SPMDabcpp), EC 3.6.3.31
   ATP [cytoplasm] + H2O [cytoplasm] + Spermidine [periplasm] => ADP [cytoplasm] + H+ [cytoplasm] + phosphate [cytoplasm] + Spermidine [cytoplasm]

198. Succinate diffusion extracellular to periplasm (SUCCtex)
   Succinate [extracellular] <=> Succinate [periplasm]

199. succinate transport via proton symport, periplasmatic (SUCCt2rpp)
   H+ [periplasm] + Succinate [periplasm] <=> H+ [cytoplasm] + Succinate [cytoplasm]

200. Taurine diffusion extracellular to periplasm (TAURtex)
   Taurine [extracellular] <=> Taurine [periplasm]

201. Taurocholate diffusion extracellular to periplasm (TCHOLAtex)
   taurocholate [extracellular] <=> taurocholate [periplasm]

202. taurochenodeoxycholate diffusion extracellular to periplasm (TDCHOLAtex)
   taurochenodeoxycholate [extracellular] <=> taurochenodeoxycholate [periplasm]

203. Taurodeoxycholic acid diffusion extracellular to periplasm (TDECHOLAtex)
   Taurodeoxycholic acid [extracellular] <=> Taurodeoxycholic acid [periplasm]

204. Thiamin diffusion extracellular to periplasm (THMtex)
   Thiamin [extracellular] <=> Thiamin [periplasm]

205. Thiamine Transport in via Proton Antiport, periplasmatic (THMt3pp)
   H+ [cytoplasm] + Thiamin [periplasm] <=> H+ [periplasm] + Thiamin [cytoplasm]

206. Thymidine diffusion extracellular to periplasm (THYMDtex)
   Thymidine [extracellular] <=> Thymidine [periplasm]

207. Thymidine Transport in via Proton Symport Reversible, periplasmatic (THMDt2rpp)
   H+ [periplasm] + Thymidine [periplasm] <=> H+ [cytoplasm] + Thymidine [cytoplasm]

208. Urea diffusion extracellular to periplasm (UREAtex)
   Urea [extracellular] <=> Urea [periplasm]

209. Urea Transport via Facilitate Diffusion, periplasmatic (UREAtpp)
   Urea [periplasm] <=> Urea [cytoplasm]

210. L-valine diffusion extracellular to periplasm (VAL_Ltex)
   L-valine [extracellular] <=> L-valine [periplasm]

211. L-valine reversible transport via proton symport, periplasmatic (VALt2rpp)
   H+ [periplasm] + L-valine [periplasm] <=> H+ [cytoplasm] + L-valine [cytoplasm]